# De Novo Triacylglycerol Biosynthesis TG(i-20:0/i-20:0/17:0) (SMP0103942, PW104982)

Organism: Mus musculus
Category: Metabolic

## Description
A triglyceride (TG, triacylglycerol, TAG, or triacylglyceride) is an ester derived from glycerol and three fatty acids. Triglycerides are the main constituents of body fat in humans and other animals, as well as vegetable fat. They are also present in the blood to enable the bidirectional transference of adipose fat and blood glucose from the liver, and are a major component of human skin oils (Wikipedia). De novo biosynthesis of triglycerides is also known as the phosphatidic acid pathway, and it is mainly associated with the liver and adipose tissue. All membrane-localized enzymes are coloured dark green in the image. First, dihydroxyacetone phosphate (or glycerone phosphate) from glycolysis is used by the cytosolic enzyme glycerol-3-phosphate dehydrogenase [NAD(+)] to synthesize sn-glycerol 3-phosphate. Second, the mitochondrial outer membrane enzyme glycerol-3-phosphate acyltransferase esterifies an acyl-group to the sn-1 position of sn-glycerol 3-phosphate to form 1-acyl-sn-glycerol 3-phosphate (lysophosphatidic acid or LPA). The next three steps are localized to the endoplasmic reticulum membrane. The enzyme 1-acyl-sn-glycerol-3-phosphate acyltransferase converts LPA into phosphatidic acid (1,2-diacyl-sn-glycerol 3-phosphate) by esterifying an acyl-group to the sn-2 position of the glycerol backbone. Next, magnesium-dependent phosphatidate phosphatase catalyzes the conversion of phosphatidic acid into diacylglycerol. Last, the enzyme diacylglycerol O-acyltransferase synthesizes triacylglycerol from diacylglycerol and a fatty acyl-CoA.

## Steps
1. NADH + Dihydroxyacetone phosphate + Hydrogen Ion => NAD + Glycerol 3-phosphate; catalysed by Glycerol-3-phosphate dehydrogenase [NAD(+)], cytoplasmic (Gpd1)
2. Isoeicosanoyl-CoA + Glycerol 3-phosphate => Coenzyme A + LPA(i-20:0/0:0); catalysed by Glycerol-3-phosphate acyltransferase 1, mitochondrial (Gpam)
3. Transport: LPA(i-20:0/0:0) [Mitochondrial Outer Membrane] => LPA(i-20:0/0:0) [Endoplasmic Reticulum Membrane]
4. LPA(i-20:0/0:0) + Isoeicosanoyl-CoA => Coenzyme A + PA(i-20:0/i-20:0); catalysed by 1-acyl-sn-glycerol-3-phosphate acyltransferase beta (Agpat2)
5. Water + PA(i-20:0/i-20:0) => DG(i-20:0/i-20:0/0:0) + Phosphate; catalysed by Phosphatidate phosphatase LPIN1 (Lpin1)
6. Heptadecanoyl-CoA + DG(i-20:0/i-20:0/0:0) => Coenzyme A + TG(i-20:0/i-20:0/17:0); catalysed by Diacylglycerol O-acyltransferase 1 (Dgat1)

## Linked pathways
Glycolysis via Dihydroxyacetone phosphate

## Proteins
Diacylglycerol O-acyltransferase 1 (Dgat1, Q9Z2A7); Glycerol-3-phosphate acyltransferase 1, mitochondrial (Gpam, Q61586); Phosphatidate phosphatase LPIN1 (Lpin1, Q91ZP3); 1-acyl-sn-glycerol-3-phosphate acyltransferase beta (Agpat2, Q8K3K7); Glycerol-3-phosphate dehydrogenase [NAD(+)], cytoplasmic (Gpd1, P13707)

## Metabolites
Coenzyme A; DG(i-20:0/i-20:0/0:0); Dihydroxyacetone phosphate; Glycerol 3-phosphate; Heptadecanoyl-CoA; Hydrogen Ion; Isoeicosanoyl-CoA; LPA(i-20:0/0:0); NAD; NADH; PA(i-20:0/i-20:0); Phosphate; TG(i-20:0/i-20:0/17:0); Water